One subsystem of AGORA2 Enterococcus casseliflavus EC30, a genome-scale metabolic model of Enterococcus casseliflavus EC30, version 2.01: 5 reactions and 6 genes.

- D-Glutamate <=> L-glutamate in the cytosol. glutamate racemase (EC 5.1.1.3), encoded by EGAG_RS05180. MetaNetX MNXR31606.
- ATP + L-glutamate + Ammonium => ADP + L-glutamine + H+ + phosphate in the cytosol. Glutamine Synthetase (EC 6.3.1.2), encoded by EGAG_RS00205. Rhea 16172; KEGG R00253; MetaNetX MNXR100024.
- 2 L-glutamate + NADP+ <=> 2-Oxoglutarate + L-glutamine + H+ + NADPH in the cytosol. L-Glutamate:NADP+ oxidoreductase (transaminating) (EC 1.4.1.13), encoded by EGAG_RS11695 and EGAG_RS11700. MetaNetX MNXR31609.
- L-glutamate + H2O + NADP+ <=> 2-Oxoglutarate + H+ + NADPH + Ammonium in the cytosol. glutamate dehydrogenase (NADP) (EC 1.4.1.4), encoded by EGAG_RS12085. MetaNetX MNXR82980.
- L-glutamate + H+ => 4-Aminobutanoate + CO2 in the cytosol. Glutamate Decarboxylase (EC 4.1.1.15), encoded by EGAG_RS15285. Rhea 17788; KEGG R00261; MetaNetX MNXR95942.

Genes: EGAG_RS00205, EGAG_RS15285, EGAG_RS12085, EGAG_RS11695, EGAG_RS11700, EGAG_RS05180

Subsystem: Glutamate metabolism